SRR9220164.asm1 (Gibbons-Lab/2021_microbiome_course_data): Reactions with no subsystem
Organism: an organism or community that the file does not name
54 reactions and 49 genes.

1. Aryl alcohol dehydrogenase (AALDH)
   NADH + Phenylacetaldehyde <=> NAD+ + Phenylethyl alcohol  (cytosol)
   Genes: k141_180_10

2. Acyl-CoA dehydrogenase (decanoyl-CoA) (ACOAD4), EC 1.3.99.3
   Decanoyl-CoA (n-C10:0CoA) + NAD+ => Trans-Dec-2-enoyl-CoA + H+ + NADH  (cytosol)
   Genes: k141_227_80

3. Acyl-CoA dehydrogenase (dodecanoyl-CoA) (ACOAD5)
   Dodecanoyl-CoA (n-C12:0CoA) + NAD+ => Trans-Dodec-2-enoyl-CoA + H+ + NADH  (cytosol)
   Genes: k141_227_80

4. Aconitase I (ACONTa_1)
   Citrate <=> Cis-Aconitate + H2O  (cytosol)
   Genes: k141_245_19

5. Aconitase II (ACONTb_1)
   Cis-Aconitate + H2O <=> Isocitrate  (cytosol)
   Genes: k141_245_19

6. Phosphoadenylyl selenate reductase  thioredoxin (ADSELR)
   3'-Phosphoadenylylselenate + Reduced thioredoxin => 2 H+ + Adenosine 3',5'-bisphosphate + Selenite + Oxidized thioredoxin  (cytosol)
   Genes: k141_270_63 or k141_274_16 or k141_88_16

7. Phosphoribosylaminoimidazole carboxylase (AIRCra)
   5-amino-1-(5-phospho-D-ribosyl)imidazole + ATP + CO2 + H2O => 5-Carboxyamino-1-(5-phospho-D-ribosyl)imidazole + ADP + 2 H+ + Phosphate  (cytosol)
   Genes: k141_98_11

8. Phosphoribosylaminoimidazole carboxymutase (AIRCrb)
   5-Carboxyamino-1-(5-phospho-D-ribosyl)imidazole => 5-amino-1-(5-phospho-D-ribosyl)imidazole-4-carboxylate  (cytosol)
   Genes: k141_98_10

9. Anthranilate synthase (NH3) (ANSN)
   Chorismate + Ammonia => Anthranilate + H2O + Pyruvate  (cytosol)
   Genes: k141_111_23 and k141_95_119

10. Pyruvate acetaldehydetransferase (decarboxylating) (ACLSa_1)
   2 H+ + Pyruvate + Thiamine diphosphate => 2-(alpha-Hydroxyethyl)thiamine diphosphate + CO2  (cytosol)
   Genes: k141_185_3 and k141_298_33 and k141_298_34

11. 2-aceto-2-hydroxybutanoate synthase (ACHBS2)
   2-(alpha-Hydroxyethyl)thiamine diphosphate + 2-Oxobutanoate => (S)-2-Aceto-2-hydroxybutanoate + H+ + Thiamine diphosphate  (cytosol)
   Genes: k141_185_3 and k141_298_33 and k141_298_34

12. PDC
   2-(alpha-Hydroxyethyl)thiamine diphosphate <=> Acetaldehyde + Thiamine diphosphate  (cytosol)

13. Biomass reaction (Growth)
   0.000223 10-Formyltetrahydrofolate + 0.513689 L-Alanine + 0.000223 S-Adenosyl-L-methionine + 0.295792 L-Arginine + 0.241055 L-Asparagine + 0.241055 L-Aspartate + 54.1248 ATP + 0.005205 Calcium + 0.005205 Chloride + 0.000576 CoA + 0.0001 Co2+ + 0.133508 CTP + 0.000709 Copper + 0.09158 L-Cysteine + 0.026166 DATP + 0.027017 DCTP + 0.027017 DGTP + 0.026166 DTTP + 0.000223 FAD + 0.006715 Fe2+ + 0.007808 Iron (Fe3+) + 0.26316 L-Glutamine + 0.26316 L-Glutamate + 0.612638 Glycine + 0.215096 GTP + 48.6015 H2O + 0.094738 L-Histidine + 0.290529 L-Isoleucine + 0.195193 Potassium + 0.450531 L-Leucine + 0.343161 L-Lysine + 0.153686 L-Methionine + 0.008675 Magnesium + 0.000223 5,10-Methylenetetrahydrofolate + 0.000691 Manganese + 0.0001 Menaquinol 8 + 0.001831 NAD+ + 0.000447 NADP+ + 0.185265 L-Phenylalanine + 0.221055 L-Proline + 0.000223 Pyridoxal 5'-phosphate + 0.000223 Riboflavin C17H20N4O6 + 0.215792 L-Serine + 0.004338 Sulfate + 0.000223 5,6,7,8-Tetrahydrofolate + 0.000223 Thiamine diphosphate + 0.253687 L-Threonine + 0.056843 L-Tryptophan + 0.137896 L-Tyrosine + 0.1 Undecaprenyl-diphospho-N-acetylmuramoyl-(N-acetylglucosamine)-L-ala-D-glu-meso-2,6-diaminopimeloyl-D-ala-D-ala + 0.144104 UTP + 0.423162 L-Valine + 0.000341 Zinc => 53.95 ADP + 53.95 H+ + 53.9457 Phosphate + 0.773903 Diphosphate  (cytosol)

14. Acetolactate synthase (ACLSb_1)
   2-(alpha-Hydroxyethyl)thiamine diphosphate + Pyruvate => (S)-2-Acetolactate + H+ + Thiamine diphosphate  (cytosol)
   Genes: k141_185_3 and k141_298_33 and k141_298_34

15. L-alanine dehydrogenase (ALAD_L2)
   2 H+ + NADH + Ammonia + Pyruvate => L-Alanine + H2O + NAD+  (cytosol)
   Genes: k141_143_9

16. L-asparaginase (ASNN_1)
   L-Asparagine + H2O => L-Aspartate + H+ + Ammonia  (cytosol)
   Genes: k141_94_82

17. L-aspartate oxidase (deaminating; oxaloacetate) (ASPO5_2)
   L-Aspartate + H2O + O2 => Hydrogen peroxide + H+ + Ammonia + Oxaloacetate  (cytosol)
   Genes: k141_270_55

18. Catalase  periplasm (CATpp)
   2 Hydrogen peroxide => 2 H2O + O2  (periplasm)
   Genes: k141_95_40

19. Carbamate kinase (CBMK4)
   ATP + CO2 + Ammonia => ADP + Carbamoyl phosphate + H+  (cytosol)
   Genes: k141_98_12

20. CTP synthase (NH3) (CTPS1_2)
   ATP + Ammonia + UTP => ADP + CTP + H+ + Phosphate  (cytosol)
   Genes: k141_258_96

21. Dihydromonapterin reductase (DHMPTRx)
   Dihydromonapterin + H+ + NADH => NAD+ + Tetrahydromonapterin  (cytosol)
   Genes: k141_170_4

22. Diaminohydroxyphosphoribosylaminopyrimidine deaminase (DHPPDA_2)
   2 5 Diamino 6 hydroxy 4 5 phosphoribosylamino pyrimidine + H2O => 5-Amino-6-(5'-phosphoribosylamino)uracil + Ammonia  (cytosol)
   Genes: k141_3_33

23. FGFT
   N2-Formyl-N1-(5-phospho-D-ribosyl)glycinamide + 2 H+ + 5,6,7,8-Tetrahydrofolate => N1-(5-Phospho-D-ribosyl)glycinamide + H2O + 5,10-Methenyltetrahydrofolate  (cytosol)
   Genes: k141_158_43 or k141_95_156

24. Flavodoxin reductase (NADPH) (FLDR), EC 1.19.1.1
   Flavodoxin (oxidized) - obsolete + H+ + NADPH => Flavodoxin (reduced) - obsolete + NADP+  (cytosol)
   Genes: (k141_108_30 and k141_6_26) or (k141_267_38 and k141_6_26)

25. Carboxylic acid dissociation (H2CO3D2)
   H+ + Bicarbonate <=> Carbonic acid  (cytosol)
   Genes: none (spontaneous)

26. Histidinol dehydrogenase (HISTDa_1)
   L-Histidinol + NAD+ => 2 H+ + L-Histidinal + NADH  (cytosol)
   Genes: k141_201_70

27. Histidinal dehydrogenase (HISTDb_1)
   H2O + L-Histidinal + NAD+ => H+ + L-Histidine + NADH  (cytosol)
   Genes: k141_201_70

28. Hydroxymethylbilane synthase (HMBS_1)
   H2O + 4 Porphobilinogen => 4 H+ + Hydroxymethylbilane + 4 Ammonia  (cytosol)
   Genes: k141_88_38

29. Malolactic enzyme (MALLAC)
   H+ + L-Malate => CO2 + L-Lactate  (cytosol)
   Genes: k141_180_11

30. 2C-methyl-D-erythritol 2,4 cyclodiphosphate dehydratase (FRDX) (MECDPDH3_syn)
   2-C-methyl-D-erythritol 2,4-cyclodiphosphate + 2 Reduced ferredoxin + H+ => 2 Oxidized ferredoxin + 1-hydroxy-2-methyl-2-(E)-butenyl 4-diphosphate + H2O  (cytosol)
   Genes: k141_158_62

31. NADH peroxidase (NADHPO), EC 1.11.1.1
   Hydrogen peroxide + H+ + NADH => 2 H2O + NAD+  (cytosol)
   Genes: k141_64_17 or (k141_215_21 and k141_215_22)

32. NADH oxidase (NOX), EC 1.6.3.1, 1.6.3.3
   H+ + NADH + O2 => Hydrogen peroxide + NAD+  (cytosol)
   Genes: k141_196_2 or k141_215_21 or k141_64_17

33. Phosphonate hydrogenase (periplasm) (PPTHpp)
   H2O + Phosphonate => Hydrogen + Phosphate  (periplasm)
   Genes: k141_236_35

34. Prenyl transferase (PREN)
   Farnesyl diphosphate + 4 Isopentenyl diphosphate => All-trans-Heptaprenyl diphosphate + 4 Diphosphate  (cytosol)
   Genes: k141_72_36

35. L-threonine deaminase (THRD_L_1)
   L-Threonine => 2-Oxobutanoate + H+ + Ammonia  (cytosol)
   Genes: k141_88_8

36. Thymidine kinase GTPThymidine (TMDK2)
   GTP + Thymidine => DTMP + GDP + H+  (cytosol)
   Genes: k141_48_1

37. Tryptophan synthase (TRPS3_1)
   C'-(3-Indolyl)-glycerol 3-phosphate => Glyceraldehyde 3-phosphate + Indole  (cytosol)
   Genes: k141_286_3 and k141_286_4

38. Tryptophan synthase (TRPS2_1)
   Indole + L-Serine <=> H2O + L-Tryptophan  (cytosol)
   Genes: k141_286_3 and k141_286_4

39. Aromatic amino acid aminotransferase phenylalanine (araphe3)
   Indolepyruvate + L-Phenylalanine <=> Phenylpyruvate + L-Tryptophan  (cytosol)
   Genes: k141_215_27

40. Aromatic amino acid aminotransferase phenylalanine (araphe1)
   4-Methyl-2-oxopentanoate + L-Phenylalanine <=> L-Leucine + Phenylpyruvate  (cytosol)
   Genes: k141_215_27

41. Aromatic amino acid aminotransferase tryptophan (aratry1)
   4-Methyl-2-oxopentanoate + L-Tryptophan <=> Indolepyruvate + L-Leucine  (cytosol)
   Genes: k141_215_27

42. Aromatic amino acid aminotransferase tryptophan (aratry2)
   (S)-3-Methyl-2-oxopentanoate + L-Tryptophan <=> L-Isoleucine + Indolepyruvate  (cytosol)
   Genes: k141_215_27

43. Aromatic amino acid aminotransferase phenylalanine (araphe2)
   (S)-3-Methyl-2-oxopentanoate + L-Phenylalanine <=> L-Isoleucine + Phenylpyruvate  (cytosol)
   Genes: k141_215_27

44. Aromatic amino acid aminotransferase tyrosine (aratyr2)
   (S)-3-Methyl-2-oxopentanoate + L-Tyrosine <=> 3-(4-Hydroxyphenyl)pyruvate + L-Isoleucine  (cytosol)
   Genes: k141_215_27

45. Aromatic amino acid aminotransferase tyrosine (aratyr1)
   4-Methyl-2-oxopentanoate + L-Tyrosine <=> 3-(4-Hydroxyphenyl)pyruvate + L-Leucine  (cytosol)
   Genes: k141_215_27

46. Aromatic amino acid aminotransferase tyrosine (aratyr3)
   Phenylpyruvate + L-Tyrosine <=> 3-(4-Hydroxyphenyl)pyruvate + L-Phenylalanine  (cytosol)
   Genes: k141_215_27

47. Aromatic amino acid aminotransferase tyrosine (aratyr4)
   Indolepyruvate + L-Tyrosine <=> 3-(4-Hydroxyphenyl)pyruvate + L-Tryptophan  (cytosol)
   Genes: k141_215_27

48. Phosphoadenylyl selenate reductase  glutaredoxin (ADSELR2)
   3'-Phosphoadenylylselenate + Glutaredoxin (reduced) => Glutaredoxin (oxidized) + 2 H+ + Adenosine 3',5'-bisphosphate + Selenite  (cytosol)
   Genes: k141_297_53

49. Glutaredoxin reductase (GRXR), EC 1.8.4.2
   Glutaredoxin (oxidized) + 2 Reduced glutathione => Glutaredoxin (reduced) + Oxidized glutathione  (cytosol)
   Genes: k141_237_81 or k141_249_41 or k141_297_53 or k141_94_105

50. Glutamine synthetase (GLNS_1)
   ATP + L-Glutamate + Ammonia => ADP + L-Glutamine + Phosphate  (cytosol)
   Genes: k141_238_29

51. Glutaminase (GLUN_1)
   L-Glutamine + H2O => L-Glutamate + H+ + Ammonia  (cytosol)
   Genes: k141_128_15

52. Glutamyl tRNA synthetase (GLUTRS_2)
   ATP + L-Glutamate + TRNA (Glu) => AMP + L-Glutamyl-tRNA(Glu) + Diphosphate  (cytosol)
   Genes: k141_280_1

53. Glycine oxidoreductase (NADH) (GOR1)
   Glyoxylate + 2 H+ + NADH + Ammonia => Glycine + H2O + NAD+  (cytosol)
   Genes: k141_143_9

54. Glycine oxidase (GOX)
   Glycine + H2O + O2 => Glyoxylate + Hydrogen peroxide + H+ + Ammonia  (cytosol)
   Genes: k141_164_11

Genes: k141_180_10, k141_185_3, k141_298_33, k141_298_34, k141_227_80, k141_245_19, k141_270_63, k141_274_16, k141_88_16, k141_297_53, k141_98_11, k141_98_10, k141_143_9, k141_111_23, k141_95_119, k141_94_82, k141_270_55, k141_95_40, k141_98_12, k141_258_96, k141_170_4, k141_3_33, k141_158_43, k141_95_156, k141_108_30, k141_6_26, k141_267_38, k141_238_29, k141_128_15, k141_280_1, k141_164_11, k141_237_81, k141_249_41, k141_94_105, k141_201_70, k141_88_38, k141_180_11, k141_158_62, k141_64_17, k141_215_21, k141_215_22, k141_196_2, k141_236_35, k141_72_36, k141_88_8, k141_48_1, k141_286_3, k141_286_4, k141_215_27